Cysteine and methionine metabolism - Moraxella sp. K23
KEGG pathway morx00270
Organism: Moraxella sp. K23 (Prokaryotes > Bacteria > other Gammaproteobacteria > Moraxella)
Genes are placed on KEGG's reference pathway by orthology. The organism may not use every step.
Only part of this genome's gene assignments is listed here.
Class: Metabolism > Amino acid metabolism

Cysteine and methionine are sulfur-containing amino acids. Cysteine is synthesized from serine through different pathways in different organism groups. In bacteria and plants, cysteine is converted from serine (via acetylserine) by transfer of hydrogen sulfide. In animals, methionine-derived homocysteine is used as sulfur source and its condensation product with serine (cystathionine) is converted to cysteine. Cysteine is metabolized to pyruvate in multiple routes. Methionine is an essential amino acid, which animals cannot synthesize. In bacteria and plants, methionine is synthesized from aspartate. S-Adenosylmethionine (SAM), synthesized from methionine and ATP, is a methyl group donor in many important transfer reactions including DNA methylation for regulation of gene expression. SAM may also be used to regenerate methionine in the methionine salvage pathway.

## Cysteine biosynthesis, serine => cysteine (module M00021, complete in this genome)
1. L-Serine <=> O-Acetyl-L-serine. L-Serine + Acetyl-CoA <=> O-Acetyl-L-serine + CoA (R00586, EC 2.3.1.30). Catalysed by serine O-acetyltransferase: cysE (MOXK23_07740).
2. O-Acetyl-L-serine + Hydrogen sulfide => L-Cysteine. O-Acetyl-L-serine + Hydrogen sulfide <=> L-Cysteine + Acetate (R00897, EC 2.5.1.47). Catalysed by cysteine synthase: cysK (MOXK23_07610).

## Methionine biosynthesis, aspartate => homoserine => methionine (module M00017, partly present)
1. L-Aspartate => 4-Phospho-L-aspartate. ATP + L-Aspartate <=> ADP + 4-Phospho-L-aspartate (R00480, EC 2.7.2.4). Catalysed by aspartate kinase: MOXK23_07140.
2. 4-Phospho-L-aspartate => L-Aspartate 4-semialdehyde. L-Aspartate 4-semialdehyde + Orthophosphate + NADP+ <=> 4-Phospho-L-aspartate + NADPH + H+ (R02291, EC 1.2.1.11). Catalysed by aspartate-semialdehyde dehydrogenase: asd_1 (MOXK23_13710).
3. L-Aspartate 4-semialdehyde <=> L-Homoserine. L-Homoserine + NAD+ <=> L-Aspartate 4-semialdehyde + NADH + H+ (R01773, EC 1.1.1.3). Catalysed by homoserine dehydrogenase: MOXK23_03430. Alternatively: L-Homoserine + NADP+ <=> L-Aspartate 4-semialdehyde + NADPH + H+ (R01775, EC 1.1.1.3). Catalysed by homoserine dehydrogenase: MOXK23_03430.
4. L-Homoserine <=> O-Succinyl-L-homoserine. Succinyl-CoA + L-Homoserine <=> CoA + O-Succinyl-L-homoserine (R01777, EC 2.3.1.46). Catalysed by homoserine O-acetyltransferase/O-succinyltransferase: MOXK23_17480.
5. O-Succinyl-L-homoserine => L-Cystathionine. Reaction R03260.
6. From the product of step 3: L-Homoserine => O-Phospho-L-homoserine. Reaction R01771.
7. O-Phospho-L-homoserine => L-Cystathionine. Reaction R13363.
8. L-Cystathionine => L-Homocysteine. Reaction R01286.
9. L-Homocysteine => L-Methionine. 5-Methyltetrahydrofolate + L-Homocysteine <=> Tetrahydrofolate + L-Methionine (R00946, EC 2.1.1.13). Catalysed by 5-methyltetrahydrofolate--homocysteine methyltransferase: metH (MOXK23_02270).

## Methionine degradation (module M00035, partly present)
1. L-Methionine => S-Adenosyl-L-methionine. Orthophosphate + Diphosphate + S-Adenosyl-L-methionine <=> ATP + L-Methionine + H2O (R00177, EC 2.5.1.6). Catalysed by S-adenosylmethionine synthetase: metK (MOXK23_07440).
2. S-Adenosyl-L-methionine => S-Adenosyl-L-homocysteine. Reaction R04858.
3. S-Adenosyl-L-homocysteine => L-Homocysteine. S-Adenosyl-L-homocysteine + H2O <=> Adenosine + L-Homocysteine (R00192, EC 3.13.2.1). Catalysed by adenosylhomocysteinase: ahcY (MOXK23_12100).
4. L-Serine + L-Homocysteine => L-Cystathionine. Reaction R01290.

## Further reactions
* 5'-Methylthioadenosine => S-Methyl-5-thio-D-ribose 1-phosphate. 5'-Methylthioadenosine + Orthophosphate <=> Adenine + S-Methyl-5-thio-D-ribose 1-phosphate (R01402, EC 2.4.2.28). Catalysed by purine-nucleoside/S-methyl-5'-thioadenosine phosphorylase / adenosine deaminase: pgeF (MOXK23_10460).
* 4-Methylthio-2-oxobutanoic acid => L-Methionine. 4-Methylthio-2-oxobutanoic acid + L-Glutamate <=> L-Methionine + 2-Oxoglutarate (R07396, EC 2.6.1.57). Catalysed by aromatic-amino-acid transaminase: MOXK23_09290.
* L-Homoserine => O-Acetyl-L-homoserine. Acetyl-CoA + L-Homoserine <=> CoA + O-Acetyl-L-homoserine (R01776, EC 2.3.1.31). Catalysed by homoserine O-acetyltransferase/O-succinyltransferase: MOXK23_17480.
* (S)-2-Aminobutanoate => gamma-L-Glutamyl-L-2-aminobutyrate. ATP + L-Glutamate + (S)-2-Aminobutanoate <=> ADP + Orthophosphate + gamma-L-Glutamyl-L-2-aminobutyrate (R10993, EC 6.3.2.2). Catalysed by glutamate---cysteine ligase: gshA (MOXK23_00090).
* L-Cysteine <=> D-Cysteine (R00903, EC 5.1.1.10). Catalysed by amino-acid racemase: alr_2 (MOXK23_07990).
* O-Phospho-L-serine <=> 3-Phosphonooxypyruvate. O-Phospho-L-serine + 2-Oxoglutarate <=> 3-Phosphonooxypyruvate + L-Glutamate (R04173, EC 2.6.1.52). Catalysed by phosphoserine aminotransferase: serC (MOXK23_06570).
* 3-Phosphonooxypyruvate <=> 3-Phospho-D-glycerate. 3-Phospho-D-glycerate + NAD+ <=> 3-Phosphonooxypyruvate + NADH + H+ (R01513, EC 1.1.1.95). Catalysed by D-3-phosphoglycerate dehydrogenase / 2-oxoglutarate reductase: serA (MOXK23_01370).
* O-Phospho-L-serine => L-Cysteine. O-Phospho-L-serine + Hydrogen sulfide <=> L-Cysteine + Orthophosphate (R07274, EC 2.5.1.47). Catalysed by cysteine synthase: cysK.
* O-Acetyl-L-serine => S-Sulfo-L-cysteine. O-Acetyl-L-serine + Thiosulfate <=> S-Sulfo-L-cysteine + Acetate (R03132, EC 2.5.1.144). Catalysed by S-sulfo-L-cysteine synthase (O-acetyl-L-serine-dependent): cysM (MOXK23_20240).

## Modules complete in this genome
* Cysteine biosynthesis, serine => cysteine (M00021)
